Vitamin B2 metabolism in Bacteroides sp 3 2 5
Subsystem of AGORA2 Bacteroides sp 3 2 5, a genome-scale metabolic model of Bacteroides sp 3 2 5, version 2.01. It holds 14 reactions and 14 genes.

1. 3,4-Dihydroxy-2-butanone-4-phosphate synthase, EC 4.1.99.12
   D-ribulose 5-phosphate(2-) -> 3,4-dihydroxy-2-butanone 4-phosphate + Formate + proton  (cytosol)
   Genes: 457392.3.575_6.peg
   MetaNetX MNXR26412

2. riboflavin synthase, EC 2.5.1.9
   4-(1-D-Ribitylamino)-5-aminouracil + 3,4-dihydroxy-2-butanone 4-phosphate -> 6,7-Dimethyl-8-(1-D-ribityl)lumazine + 2 Water + hydrogenphosphate  (cytosol)
   Genes: 457392.3.1594_8.peg
   MetaNetX MNXR82301

3. riboflavin synthase, EC 2.5.1.9
   2 6,7-Dimethyl-8-(1-D-ribityl)lumazine -> 4-(1-D-Ribitylamino)-5-aminouracil + Riboflavin  (cytosol)
   Genes: 457392.3.1621_10.peg
   MetaNetX MNXR84099

4. Riboflavin Kinase, EC 2.7.1.26
   ATP + Riboflavin -> ADP + FMN + proton  (cytosol)
   Genes: 457392.3.3461_19_17.peg
   KEGG R00549; MetaNetX MNXR103429

5. FMN Adenylyltransferase, EC 2.7.7.2
   ATP + FMN + proton -> Flavin adenine dinucleotide oxidized + Diphosphate  (cytosol)
   Genes: 457392.3.3461_19_17.peg
   Rhea 17240; KEGG R00161; MetaNetX MNXR95501

6. FMN reductase, EC 1.5.1.29
   FMN + proton + Nicotinamide adenine dinucleotide phosphate - reduced -> Reduced FMN + Nicotinamide adenine dinucleotide phosphate  (cytosol)
   Genes: 457392.3.peg.3157
   MetaNetX MNXR68997

7. diaminohydroxyphosphoribosylaminopryrimidine deaminase (25drapp), EC 3.5.4.26
   2,5-Diamino-6-(ribosylamino)-4-(3H)-pyrimidinone 5-phosphate + Water + proton -> 5-Amino-6-(5-phosphoribosylamino)uracil + Ammonium  (cytosol)
   Genes: 457392.3.648_2_5.peg

8. 5-amino-6-(5-phosphoribosylamino)uracil reductase, EC 1.1.1.193
   5-Amino-6-(5-phosphoribosylamino)uracil + proton + Nicotinamide adenine dinucleotide phosphate - reduced -> 5-Amino-6-(5-phosphoribitylamino)uracil + Nicotinamide adenine dinucleotide phosphate  (cytosol)
   Genes: 457392.3.648_2_5.peg
   MetaNetX MNXR745

9. pyrimidine phosphatase, EC 3.1.3.-
   5-Amino-6-(5-phosphoribitylamino)uracil + Water -> 4-(1-D-Ribitylamino)-5-aminouracil + hydrogenphosphate  (cytosol)
   MetaNetX MNXR4352

10. Ferroxidase, EC 1.16.3.1
   4 Fe2+ + 4 proton + O2 -> 4 Fe3+ + 2 Water  (cytosol)
   Genes: 457392.3.peg.1229
   MetaNetX MNXR2250

11. GTP cyclohydrolase II, EC 3.5.4.25
   GTP + 3 Water -> 2,5-Diamino-6-hydroxy-4-(5-phosphoribosylamino)-pyrimidine + Formate + 2 proton + Diphosphate  (cytosol)
   Genes: 457392.3.575_6.peg
   MetaNetX MNXR2835

12. diaminohydroxyphosphoribosylaminopyrimidine deaminase, EC 3.5.4.26
   2,5-Diamino-6-hydroxy-4-(5-phosphoribosylamino)-pyrimidine + Water + proton -> 5-Amino-6-(5-phosphoribosylamino)uracil + Ammonium  (cytosol)
   Genes: 457392.3.peg.648
   MetaNetX MNXR82287

13. GTP diphosphokinase, EC 2.7.6.5
   ATP + GTP -> AMP + Guanosine 3-diphosphate 5-triphosphate + proton  (cytosol)
   Genes: 457392.3.peg.2368 or 457392.3.peg.422
   MetaNetX MNXR69192

14. 5-Nucleotidase (dTMP), EC 3.1.3.35, 3.1.3.5, 3.1.3.89
   Water + NMN -> hydrogenphosphate + N-Ribosylnicotinamide  (cytosol)
   Genes: 457392.3.peg.1676 or 457392.3.peg.3669 or (457392.3.peg.606 and 457392.3.peg.607)
   MetaNetX MNXR15016

Genes: 457392.3.648_2_5.peg, 457392.3.575_6.peg, 457392.3.peg.648, 457392.3.peg.1229, 457392.3.3461_19_17.peg, 457392.3.peg.3157, 457392.3.peg.2368, 457392.3.peg.422, 457392.3.peg.1676, 457392.3.peg.3669, 457392.3.peg.606, 457392.3.peg.607, 457392.3.1594_8.peg, 457392.3.1621_10.peg